OCT_reduced_model_CF_WT_P2_Bio141 (LewisLabUCSD/iCHO3K): O-GLYCAN SYNTHESIS
Organism: an organism or community that the file does not name
5 reactions and 24 genes.

reaction | equation | compartment | EC | gene rule | PMID
GalNAc transferase, Golgi apparatus | udp-n-acetyl-d-galactosamine + protein-linked serine or threonine residue (o-glycosylation site) => H+ + udp c9h11n2o12p2 + tn antigen g | Golgi apparatus | - | Galnt6 or Galnt1 or Galnt2 or Galnt13 or Galnt8 or Galnt7 or Galnt15 or Galnt3 or Galnt9 or Galnt10 or Galnt5 or Galnt11 or Galnt12 or LOC100765247 or Galnt14 or Galnt18 or Galnt16 or Galnt17 or Galntl6 | -
Core 3 beta-GlcNAc-transferase, Golgi apparatus | udp-n-acetyl-d-glucosamine + tn antigen g => H+ + udp c9h11n2o12p2 + core3 g | Golgi apparatus | 2.4.1.147 | B3gnt6 | -
Core 4 beta6-GalNAc-transferase, Golgi apparatus | udp-n-acetyl-d-glucosamine + core3 g => H+ + udp c9h11n2o12p2 + core4 g | Golgi apparatus | 2.4.1.148 | Gcnt3 | -
N-acetylgalactosamine 3-beta-galactosyltransferase, Golgi apparatus | udpgalactose + tn antigen g => H+ + udp c9h11n2o12p2 + t antigen (core 1) | Golgi apparatus | 2.4.1.122 | C1galt1 | -
Core 2 acetylglucosaminyltransferase, Golgi apparatus | udp-n-acetyl-d-glucosamine + t antigen (core 1) => H+ + udp c9h11n2o12p2 + core2 g | Golgi apparatus | 2.4.1.102 | Gcnt1 or Gcnt3 or Gcnt4 | -